A KEGG organism pathway
Organism: Trichosurus vulpecula (common brushtail) (Eukaryotes > Animals > Mammals > other Metatheria) (part 2 of 13)
Genes are placed on KEGG's reference pathway by orthology. The organism may not use every step.

## Reaction sequence 5
(7) Succinyl-CoA <=> Succinate. GTP + Succinate + CoA <=> GDP + Orthophosphate + Succinyl-CoA (R00432, EC 6.2.1.4). Catalysed by succinyl-CoA synthetase alpha subunit: SUCLG1 (118843876); succinyl-CoA synthetase beta subunit: SUCLG2 (118831160), SUCLA2 (118838596). Alternatively: ITP + Succinate + CoA <=> IDP + Orthophosphate + Succinyl-CoA (R00727, EC 6.2.1.4). Catalysed by succinyl-CoA synthetase alpha subunit: SUCLG1; succinyl-CoA synthetase beta subunit: SUCLG2, SUCLA2.
(8) Succinate <=> Fumarate. Quinone + Succinate <=> Hydroquinone + Fumarate (R02164, EC 1.3.5.1). Catalysed by succinate dehydrogenase (ubiquinone) flavoprotein subunit: SDHA (118846489); succinate dehydrogenase (ubiquinone) iron-sulfur subunit: SDHB (118838936); succinate dehydrogenase (ubiquinone) cytochrome b560 subunit: SDHC (118857134); succinate dehydrogenase (ubiquinone) membrane anchor subunit: SDHD (118837806).
(9) Fumarate <=> (S)-Malate. (S)-Malate <=> Fumarate + H2O (R01082, EC 4.2.1.2). Catalysed by fumarate hydratase, class II: FH (118847626).
(10) (S)-Malate <=> Oxaloacetate. (S)-Malate + NAD+ <=> Oxaloacetate + NADH + H+ (R00342, EC 1.1.1.37). Catalysed by malate dehydrogenase: 118834373, MDH1 (118843550); malate dehydrogenase: 118854699, MDH2 (118857046).

## Reaction sequence 6
(1) Dolichyl phosphate D-mannose + [Protein]-L-serine <=> (Man)1 (Ser/Thr)1. Dolichyl phosphate D-mannose + [Protein]-L-serine <=> Dolichyl phosphate + G13027 (R07620, EC 2.4.1.109). Catalysed by dolichyl-phosphate-mannose-protein mannosyltransferase: POMT2 (118828568), POMT1 (118841498).
(2) (Man)1 (Ser/Thr)1 <=> (GlcNAc)1 (Man)1 (Ser/Thr)1. UDP-N-acetyl-D-glucosamine + G13027 <=> UDP + G13087 (R11407, EC 2.4.1.312). Catalysed by protein O-mannose beta-1,4-N-acetylglucosaminyltransferase: POMGNT2 (118852394).
(3) (GlcNAc)1 (Man)1 (Ser/Thr)1 <=> O-mannose core M3. G13087 + UDP-N-acetyl-D-galactosamine <=> O-mannose core M3 + UDP (R12292, EC 2.4.1.313). Catalysed by beta-1,3-N-acetylgalactosaminyltransferase 2: B3GALNT2 (118846224).
(4) O-mannose core M3 <=> Phospho-core M3. O-mannose core M3 + ATP <=> Phospho-core M3 + ADP (R12293, EC 2.7.1.183). Catalysed by glycoprotein-mannosyl O6-kinase: POMK (118844798).
(5) New starting compound: CTP + D-Ribitol 5-phosphate <=> CDP-ribitol. CTP + D-Ribitol 5-phosphate <=> Diphosphate + CDP-ribitol (R02921, EC 2.7.7.40). Catalysed by D-ribitol-5-phosphate cytidylyltransferase: CRPPA (118851474).
(6) CDP-ribitol + Phospho-core M3 <=> (GalNAc)1 (GlcNAc)1 (Man)1 (Rib-ol)1 (P)2 (Ser/Thr)1. Phospho-core M3 + CDP-ribitol <=> G13093 + CMP (R12294, EC 2.7.8.-). Catalysed by fukutin: FKTN (118831427).
(7) (GalNAc)1 (GlcNAc)1 (Man)1 (Rib-ol)1 (P)2 (Ser/Thr)1 <=> (GalNAc)1 (GlcNAc)1 (Man)1 (Rib-ol)2 (P)3 (Ser/Thr)1. G13093 + CDP-ribitol <=> G13094 + CMP (R12295, EC 2.7.8.-). Catalysed by fukutin-related protein: FKRP (118837628).
(8) (GalNAc)1 (GlcNAc)1 (Man)1 (Rib-ol)2 (P)3 (Ser/Thr)1 <=> (GalNAc)1 (GlcNAc)1 (Man)1 (Rib-ol)2 (Xyl)1 (P)3 (Ser/Thr)1. UDP-D-xylose + G13094 <=> UDP + G13095 (R12244, EC 2.4.2.61). Catalysed by alpha-dystroglycan beta1,4-xylosyltransferase: RXYLT1 (118849550).
(9) (GalNAc)1 (GlcNAc)1 (Man)1 (Rib-ol)2 (Xyl)1 (P)3 (Ser/Thr)1 <=> (GalNAc)1 (GlcA)1 (GlcNAc)1 (Man)1 (Rib-ol)2 (Xyl)1 (P)3 (Ser/Thr)1. G13095 + UDP-D-glucuronate <=> G13096 + UDP (R12296, EC 2.4.1.-). Catalysed by beta-1,4-glucuronyltransferase 1: B4GAT1 (118852797).
(10) (GalNAc)1 (GlcA)1 (GlcNAc)1 (Man)1 (Rib-ol)2 (Xyl)1 (P)3 (Ser/Thr)1 <=> (GalNAc)1 (GlcA)1 (GlcNAc)1 (Man)1 (Rib-ol)2 (Xyl)2 (P)3 (Ser/Thr)1. G13096 + UDP-D-xylose <=> G13097 + UDP (R12297, EC 2.4.2.-). Catalysed by glycosyltransferase-like protein LARGE: LARGE1 (118849993), LARGE2 (118854508).
(11) (GalNAc)1 (GlcA)1 (GlcNAc)1 (Man)1 (Rib-ol)2 (Xyl)2 (P)3 (Ser/Thr)1 <=> (GalNAc)1 (GlcA)2 (GlcNAc)1 (Man)1 (Rib-ol)2 (Xyl)2 (P)3 (Ser/Thr)1. G13097 + UDP-D-glucuronate <=> G13098 + UDP (R12298, EC 2.4.1.-). Catalysed by glycosyltransferase-like protein LARGE: LARGE1, LARGE2.

## Reaction sequence 7 (genes listed for only part of it)
(1) 5-Phospho-alpha-D-ribose 1-diphosphate + L-Glutamine <=> 5-Phosphoribosylamine. 5-Phosphoribosylamine + Diphosphate + L-Glutamate <=> L-Glutamine + 5-Phospho-alpha-D-ribose 1-diphosphate + H2O (R01072, EC 2.4.2.14). Catalysed by amidophosphoribosyltransferase: PPAT (118853099).
(2) 5-Phosphoribosylamine <=> 5'-Phosphoribosylglycinamide. ATP + 5-Phosphoribosylamine + Glycine <=> ADP + Orthophosphate + 5'-Phosphoribosylglycinamide (R04144, EC 6.3.4.13). Catalysed by phosphoribosylamine--glycine ligase / phosphoribosylglycinamide formyltransferase / phosphoribosylformylglycinamidine cyclo-ligase: GART (118837733).
(3) 5'-Phosphoribosylglycinamide <=> 5'-Phosphoribosyl-N-formylglycinamide. 10-Formyltetrahydrofolate + 5'-Phosphoribosylglycinamide <=> Tetrahydrofolate + 5'-Phosphoribosyl-N-formylglycinamide (R04325, EC 2.1.2.2). Catalysed by phosphoribosylamine--glycine ligase / phosphoribosylglycinamide formyltransferase / phosphoribosylformylglycinamidine cyclo-ligase: GART.
(4) 5'-Phosphoribosyl-N-formylglycinamide <=> 2-(Formamido)-N1-(5'-phosphoribosyl)acetamidine. ATP + 5'-Phosphoribosyl-N-formylglycinamide + L-Glutamine + H2O <=> ADP + Orthophosphate + 2-(Formamido)-N1-(5'-phosphoribosyl)acetamidine + L-Glutamate (R04463, EC 6.3.5.3). Catalysed by phosphoribosylformylglycinamidine synthase: PFAS (118858319).
(5) 2-(Formamido)-N1-(5'-phosphoribosyl)acetamidine <=> Aminoimidazole ribotide. ATP + 2-(Formamido)-N1-(5'-phosphoribosyl)acetamidine <=> ADP + Orthophosphate + Aminoimidazole ribotide (R04208, EC 6.3.3.1). Catalysed by phosphoribosylamine--glycine ligase / phosphoribosylglycinamide formyltransferase / phosphoribosylformylglycinamidine cyclo-ligase: GART.
(6) Aminoimidazole ribotide <=> 5-Carboxyamino-1-(5-phospho-D-ribosyl)imidazole. Reaction R07404. No gene is listed for this step.
(7) 5-Carboxyamino-1-(5-phospho-D-ribosyl)imidazole <=> 1-(5-Phospho-D-ribosyl)-5-amino-4-imidazolecarboxylate. Reaction R07405. No gene is listed for this step.
  Alternative to steps 6-7: Aminoimidazole ribotide <=> 1-(5-Phospho-D-ribosyl)-5-amino-4-imidazolecarboxylate. 1-(5-Phospho-D-ribosyl)-5-amino-4-imidazolecarboxylate <=> Aminoimidazole ribotide + CO2 (R04209, EC 4.1.1.21). Catalysed by phosphoribosylaminoimidazole carboxylase / phosphoribosylaminoimidazole-succinocarboxamide synthase: 118848492, 118852716, PAICS (118853100).
(8) 1-(5-Phospho-D-ribosyl)-5-amino-4-imidazolecarboxylate <=> 1-(5'-Phosphoribosyl)-5-amino-4-(N-succinocarboxamide)-imidazole. ATP + 1-(5-Phospho-D-ribosyl)-5-amino-4-imidazolecarboxylate + L-Aspartate <=> ADP + Orthophosphate + 1-(5'-Phosphoribosyl)-5-amino-4-(N-succinocarboxamide)-imidazole (R04591, EC 6.3.2.6). Catalysed by phosphoribosylaminoimidazole carboxylase / phosphoribosylaminoimidazole-succinocarboxamide synthase: 118848492, 118852716, PAICS.
(9) 1-(5'-Phosphoribosyl)-5-amino-4-(N-succinocarboxamide)-imidazole <=> 1-(5'-Phosphoribosyl)-5-amino-4-imidazolecarboxamide. 1-(5'-Phosphoribosyl)-5-amino-4-(N-succinocarboxamide)-imidazole <=> Fumarate + 1-(5'-Phosphoribosyl)-5-amino-4-imidazolecarboxamide (R04559, EC 4.3.2.2). Catalysed by adenylosuccinate lyase: ADSL (118852106).
(10) 1-(5'-Phosphoribosyl)-5-amino-4-imidazolecarboxamide <=> 1-(5'-Phosphoribosyl)-5-formamido-4-imidazolecarboxamide. 10-Formyltetrahydrofolate + 1-(5'-Phosphoribosyl)-5-amino-4-imidazolecarboxamide <=> Tetrahydrofolate + 1-(5'-Phosphoribosyl)-5-formamido-4-imidazolecarboxamide (R04560, EC 2.1.2.3). Catalysed by phosphoribosylaminoimidazolecarboxamide formyltransferase / IMP cyclohydrolase: ATIC (118846502).
(11) 1-(5'-Phosphoribosyl)-5-formamido-4-imidazolecarboxamide <=> IMP. IMP + H2O <=> 1-(5'-Phosphoribosyl)-5-formamido-4-imidazolecarboxamide (R01127, EC 3.5.4.10). Catalysed by phosphoribosylaminoimidazolecarboxamide formyltransferase / IMP cyclohydrolase: ATIC.

## Reaction sequence 8
(1) L-Lysine <=> N6-(L-1,3-Dicarboxypropyl)-L-lysine. N6-(L-1,3-Dicarboxypropyl)-L-lysine + NADP+ + H2O <=> L-Lysine + 2-Oxoglutarate + NADPH + H+ (R00716, EC 1.5.1.8). Catalysed by alpha-aminoadipic semialdehyde synthase: AASS (118850600).
(2) N6-(L-1,3-Dicarboxypropyl)-L-lysine <=> L-2-Aminoadipate 6-semialdehyde. N6-(L-1,3-Dicarboxypropyl)-L-lysine + NAD+ + H2O <=> L-Glutamate + L-2-Aminoadipate 6-semialdehyde + NADH + H+ (R02313, EC 1.5.1.9). Catalysed by alpha-aminoadipic semialdehyde synthase: AASS.
(3) L-2-Aminoadipate 6-semialdehyde <=> L-2-Aminoadipate. L-2-Aminoadipate 6-semialdehyde + NAD+ + H2O <=> L-2-Aminoadipate + NADH + H+ (R03102, EC 1.2.1.31). Catalysed by aldehyde dehydrogenase family 7 member A1: ALDH7A1 (118828411). Alternatively: L-2-Aminoadipate 6-semialdehyde + NADP+ + H2O <=> L-2-Aminoadipate + NADPH + H+ (R03103, EC 1.2.1.31). Catalysed by aldehyde dehydrogenase family 7 member A1: ALDH7A1.
(4) L-2-Aminoadipate <=> 2-Oxoadipate. L-2-Aminoadipate + 2-Oxoglutarate <=> 2-Oxoadipate + L-Glutamate (R01939, EC 2.6.1.39). Catalysed by kynurenine/2-aminoadipate aminotransferase: AADAT (118853025).
(5) 2-Oxoadipate + Enzyme N6-(lipoyl)lysine => [Dihydrolipoyllysine-residue succinyltransferase] S-glutaryldihydrolipoyllysine. 2-Oxoadipate + Enzyme N6-(lipoyl)lysine <=> [Dihydrolipoyllysine-residue succinyltransferase] S-glutaryldihydrolipoyllysine + CO2 (R01940, EC 1.2.4.-). Catalysed by 2-oxoadipate dehydrogenase E1 component: DHTKD1 (118851996). Alternatively: 2-Oxoadipate + Thiamin diphosphate <=> 4-Carboxy-1-hydroxybutyryl-ThPP + CO2 (R13166, EC 1.2.4.-). Catalysed by 2-oxoadipate dehydrogenase E1 component: DHTKD1. Then: 4-Carboxy-1-hydroxybutyryl-ThPP + Enzyme N6-(lipoyl)lysine <=> [Dihydrolipoyllysine-residue succinyltransferase] S-glutaryldihydrolipoyllysine + Thiamin diphosphate (R13167, EC 1.2.4.-). Catalysed by 2-oxoadipate dehydrogenase E1 component: DHTKD1.
(6) [Dihydrolipoyllysine-residue succinyltransferase] S-glutaryldihydrolipoyllysine => Glutaryl-CoA. Glutaryl-CoA + Enzyme N6-(dihydrolipoyl)lysine <=> CoA + [Dihydrolipoyllysine-residue succinyltransferase] S-glutaryldihydrolipoyllysine (R02571, EC 2.3.1.61). Catalysed by 2-oxoglutarate dehydrogenase E2 component (dihydrolipoamide succinyltransferase): DLST.
  Alternative to steps 5-6: 2-Oxoadipate <=> Glutaryl-CoA. 2-Oxoadipate + CoA + NAD+ <=> Glutaryl-CoA + CO2 + NADH + H+ (R01933, EC 1.2.1.-). Catalysed by dihydrolipoyl dehydrogenase: DLD; 2-oxoglutarate dehydrogenase E2 component (dihydrolipoamide succinyltransferase): DLST; 2-oxoadipate dehydrogenase E1 component: DHTKD1.
(7) New starting compound: Enzyme N6-(dihydrolipoyl)lysine <=> Enzyme N6-(lipoyl)lysine. Reaction R07618 (DLD), as in step 6 of reaction sequence 5.
(8) From the product of step 6: Glutaryl-CoA <=> Crotonoyl-CoA. Glutaryl-CoA + Electron-transferring flavoprotein <=> Crotonoyl-CoA + Reduced electron-transferring flavoprotein + CO2 (R02488, EC 1.3.8.6). Catalysed by glutaryl-CoA dehydrogenase: GCDH (118833691).
(9) Crotonoyl-CoA <=> (S)-3-Hydroxybutanoyl-CoA. Reaction R03026 (ECHS1, 118856415, 118856582, HADHA), as in step 26 of reaction sequence 2.
(10) (S)-3-Hydroxybutanoyl-CoA <=> Acetoacetyl-CoA. Reaction R01975 (HADH, 118856415, 118856582), as in step 27 of reaction sequence 2.

## Reaction sequence 9
(1) L-Leucine <=> 4-Methyl-2-oxopentanoate. L-Leucine + 2-Oxoglutarate <=> 4-Methyl-2-oxopentanoate + L-Glutamate (R01090, EC 2.6.1.42). Catalysed by branched-chain amino acid aminotransferase: BCAT2 (118838616), BCAT1 (118851120).
(2) 4-Methyl-2-oxopentanoate + Enzyme N6-(lipoyl)lysine => [Dihydrolipoyllysine-residue (2-methylpropanoyl)transferase] S-(3-methylbutanoyl)dihydrolipoyllysine. 4-Methyl-2-oxopentanoate + Thiamin diphosphate <=> 3-Methyl-1-hydroxybutyl-ThPP + CO2 (R07601, EC 1.2.4.4). Catalysed by 2-oxoisovalerate dehydrogenase E1 component subunit alpha: BCKDHA (118836341); 2-oxoisovalerate dehydrogenase E1 component subunit beta: BCKDHB (118857062). Then: 3-Methyl-1-hydroxybutyl-ThPP + Enzyme N6-(lipoyl)lysine <=> [Dihydrolipoyllysine-residue (2-methylpropanoyl)transferase] S-(3-methylbutanoyl)dihydrolipoyllysine + Thiamin diphosphate (R07602, EC 1.2.4.4). Catalysed by 2-oxoisovalerate dehydrogenase E1 component subunit alpha: BCKDHA; 2-oxoisovalerate dehydrogenase E1 component subunit beta: BCKDHB.
(3) [Dihydrolipoyllysine-residue (2-methylpropanoyl)transferase] S-(3-methylbutanoyl)dihydrolipoyllysine <=> 3-Methylbutanoyl-CoA + Enzyme N6-(dihydrolipoyl)lysine. 3-Methylbutanoyl-CoA + Enzyme N6-(dihydrolipoyl)lysine <=> CoA + [Dihydrolipoyllysine-residue (2-methylpropanoyl)transferase] S-(3-methylbutanoyl)dihydrolipoyllysine (R04097, EC 2.3.1.168). Catalysed by 2-oxoisovalerate dehydrogenase E2 component (dihydrolipoyl transacylase): DBT (118856881).
(4) Enzyme N6-(dihydrolipoyl)lysine <=> Enzyme N6-(lipoyl)lysine. Reaction R07618 (DLD), as in step 6 of reaction sequence 5.
(5) From the product of step 3: 3-Methylbutanoyl-CoA <=> 3-Methylcrotonyl-CoA. 3-Methylbutanoyl-CoA + FAD <=> 3-Methylcrotonyl-CoA + FADH2 (R04095, EC 1.3.8.4, 1.3.8.7). Catalysed by acyl-CoA dehydrogenase: ACADM; isovaleryl-CoA dehydrogenase: IVD (118828262).
(6) 3-Methylcrotonyl-CoA <=> 3-Methylglutaconyl-CoA. ATP + 3-Methylcrotonyl-CoA + HCO3- <=> ADP + Orthophosphate + 3-Methylglutaconyl-CoA (R04138, EC 6.4.1.4). Catalysed by 3-methylcrotonyl-CoA carboxylase alpha subunit: MCCC1 (118845814); 3-methylcrotonyl-CoA carboxylase beta subunit: 118846045, MCCC2 (118854010).
(7) 3-Methylglutaconyl-CoA <=> (S)-3-Hydroxy-3-methylglutaryl-CoA. (S)-3-Hydroxy-3-methylglutaryl-CoA <=> 3-Methylglutaconyl-CoA + H2O (R02085, EC 4.2.1.18). Catalysed by methylglutaconyl-CoA hydratase: AUH (118831725).
(8) (S)-3-Hydroxy-3-methylglutaryl-CoA <=> Acetoacetate. (S)-3-Hydroxy-3-methylglutaryl-CoA <=> Acetyl-CoA + Acetoacetate (R01360, EC 4.1.3.4). Catalysed by hydroxymethylglutaryl-CoA lyase: HMGCL (118837926), HMGCLL1 (118855720).

## Reaction sequence 10 (genes listed for only part of it)
(1) alpha-D-Glucose <=> alpha-D-Glucose 6-phosphate. ATP + alpha-D-Glucose <=> ADP + alpha-D-Glucose 6-phosphate (R01786, EC 2.7.1.1, 2.7.1.2). Catalysed by hexokinase: HK1 (118828463), HKDC1 (118829452), HK2 (118843394), HK3 (118843921); glucokinase: GCK (118843668). Alternatively: alpha-D-Glucose + ADP <=> alpha-D-Glucose 6-phosphate + AMP (R09085, EC 2.7.1.147). Catalysed by ADP-dependent glucokinase: ADPGK (118829089).
(2) alpha-D-Glucose 6-phosphate <=> D-Fructose 6-phosphate (R13199, EC 5.3.1.9). Catalysed by glucose-6-phosphate isomerase: GPI (118843238), 118853624.
(3) D-Fructose 6-phosphate <=> D-Fructose 1,6-bisphosphate. ATP + D-Fructose 6-phosphate <=> ADP + D-Fructose 1,6-bisphosphate (R00756, EC 2.7.1.11). Catalysed by 6-phosphofructokinase 1: PFKM (118850786), PFKP (118851510), PFKL (118856793).
(4) D-Fructose 1,6-bisphosphate <=> Glycerone phosphate + D-Glyceraldehyde 3-phosphate. Reaction R01068. No gene is listed for this step.
(5) Glycerone phosphate <=> D-Glyceraldehyde 3-phosphate. D-Glyceraldehyde 3-phosphate <=> Glycerone phosphate (R01015, EC 5.3.1.1). Catalysed by triosephosphate isomerase (TIM): TPI1 (118850261).
(6) D-Glyceraldehyde 3-phosphate <=> 3-Phospho-D-glyceroyl phosphate. D-Glyceraldehyde 3-phosphate + Orthophosphate + NAD+ <=> 3-Phospho-D-glyceroyl phosphate + NADH + H+ (R01061, EC 1.2.1.12). Catalysed by glyceraldehyde 3-phosphate dehydrogenase (phosphorylating): 118842924, 118852229, 118853483, 118854086; glyceraldehyde-3-phosphate dehydrogenase (phosphorylating), spermatogenic: GAPDHS (118839044).
(7) 3-Phospho-D-glyceroyl phosphate <=> 3-Phospho-D-glycerate. Reaction R01512. No gene is listed for this step.
(8) 3-Phospho-D-glycerate <=> 2-Phospho-D-glycerate. 2-Phospho-D-glycerate <=> 3-Phospho-D-glycerate (R01518, EC 5.4.2.11). Catalysed by 2,3-bisphosphoglycerate-dependent phosphoglycerate mutase: PGAM1 (118827924), PGAM2 (118841689); bisphosphoglycerate/phosphoglycerate mutase: BPGM (118851759).
(9) 2-Phospho-D-glycerate <=> Phosphoenolpyruvate. 2-Phospho-D-glycerate <=> Phosphoenolpyruvate + H2O (R00658, EC 4.2.1.11). Catalysed by enolase 4: ENO4 (118830229).
(10) Phosphoenolpyruvate <=> Pyruvate. ATP + Pyruvate <=> ADP + Phosphoenolpyruvate (R00200, EC 2.7.1.40). Catalysed by pyruvate kinase: PKM (118828226); pyruvate kinase isozymes R/L: PKLR (118847675).

## Reaction sequence 11
(1) (GlcNAc)3 (Man)5 (Asn)1 <=> (GlcNAc)3 (Man)3 (Asn)1. G00013 + 2 H2O <=> G00014 + 2 alpha-D-Mannose (R05984, EC 3.2.1.114). Catalysed by alpha-mannosidase II: MAN2A2 (118828447), MAN2A1 (118828977).
(2) (GlcNAc)3 (Man)3 (Asn)1 <=> (GlcNAc)4 (Man)3 (Asn)1. UDP-N-acetyl-D-glucosamine + G00014 <=> UDP + G00015 (R05985, EC 2.4.1.143). Catalysed by alpha-1,6-mannosyl-glycoprotein beta-1,2-N-acetylglucosaminyltransferase: MGAT2 (118828203).
(3) (GlcNAc)4 (Man)3 (Asn)1 <=> (GlcNAc)5 (Man)3 (Asn)1. UDP-N-acetyl-D-glucosamine + G00015 <=> UDP + G00019 (R05986, EC 2.4.1.144). Catalysed by beta-1,4-mannosyl-glycoprotein beta-1,4-N-acetylglucosaminyltransferase: MGAT3 (118851533).
(4) From the product of step 2: (GlcNAc)4 (Man)3 (Asn)1 <=> (GlcNAc)5 (Man)3 (Asn)1. UDP-N-acetyl-D-glucosamine + G00015 <=> UDP + G00020 (R05987, EC 2.4.1.145). Catalysed by alpha-1,3-mannosylglycoprotein beta-1,4-N-acetylglucosaminyltransferase A/B: MGAT4A (118837639), MGAT4B (118843012), MGAT4D (118854717).
(5) (GlcNAc)5 (Man)3 (Asn)1 <=> (GlcNAc)6 (Man)3 (Asn)1. UDP-N-acetyl-D-glucosamine + G00020 <=> UDP + G00021 (R05991, EC 2.4.1.155). Catalysed by alpha-1,3(6)-mannosylglycoprotein beta-1,6-N-acetyl-glucosaminyltransferase: MGAT5 (118840070); mannosyl alpha-1,6-glycoprotein beta-1,6-N-acetyl-glucosaminyltransferase, isozyme B: MGAT5B (118848340).
(6) (GlcNAc)6 (Man)3 (Asn)1 <=> (GlcNAc)7 (Man)3 (Asn)1. UDP-N-acetyl-D-glucosamine + G00021 <=> UDP + G00022 (R05992, EC 2.4.1.201). Catalysed by alpha-1,3-mannosylglycoprotein beta-1,4-N-acetylglucosaminyltransferase C: MGAT4C (118852220).
(7) From the product of step 2: (GlcNAc)4 (Man)3 (Asn)1 <=> Core fucose. GDP-L-fucose + G00015 <=> GDP + Core fucose (R05988, EC 2.4.1.68). Catalysed by glycoprotein 6-alpha-L-fucosyltransferase: FUT8 (118829130).
(8) Core fucose <=> (Gal)2 (GlcNAc)4 (LFuc)1 (Man)3 (Asn)1. 2 UDP-D-galactose + Core fucose <=> 2 UDP + G00017 (R05989, EC 2.4.1.38). Catalysed by beta-1,4-galactosyltransferase 1: B4GALT1 (118831925); beta-1,4-galactosyltransferase 2: B4GALT2 (118848683); beta-1,4-galactosyltransferase 3: 118839351, B4GALT3 (118856757).
(9) (Gal)2 (GlcNAc)4 (LFuc)1 (Man)3 (Asn)1 <=> DS 3. 2 CMP-N-acetylneuraminate + G00017 <=> 2 CMP + DS 3 (R05990, EC 2.4.3.1). Catalysed by beta-galactoside alpha-2,6-sialyltransferase (sialyltransferase 1): ST6GAL1 (118856282).

## Reaction sequence 12
(1) AMP <=> IMP. AMP + H2O <=> IMP + Ammonia (R00181, EC 3.5.4.6). Catalysed by AMP deaminase: AMPD3 (118854000), AMPD2 (118856570), AMPD1 (118856972).
(2) IMP <=> Inosine. IMP + H2O <=> Inosine + Orthophosphate (R01126, EC 3.1.3.5). Catalysed by 5'-nucleotidase: NT5C2 (118828861), NT5M (118833880), NT5C1A (118839360), NT5DC4 (118842697), NT5C1B (118842788), 118843321, NT5C (118848154); 5'-nucleotidase: NT5E (118855786).
(3) From the substrate of step 1: AMP <=> Adenosine. AMP + H2O <=> Adenosine + Orthophosphate (R00183, EC 3.1.3.5). Catalysed by 5'-nucleotidase: NT5C2, NT5M, NT5C1A, NT5DC4, NT5C1B, 118843321, NT5C; 5'-nucleotidase: NT5E.
(4) Adenosine <=> Inosine. Adenosine + H2O <=> Inosine + Ammonia (R01560, EC 3.5.4.4). Catalysed by adenosine deaminase: ADA (118843304); purine-nucleoside/S-methyl-5'-thioadenosine phosphorylase / adenosine deaminase: LACC1 (118846169); adenosine deaminase CECR1: ADA2 (118849684).
(5) Inosine <=> Hypoxanthine. Inosine + Orthophosphate <=> Hypoxanthine + alpha-D-Ribose 1-phosphate (R01863, EC 2.4.2.1). Catalysed by purine-nucleoside phosphorylase: PNP (118828566), 118828654; purine-nucleoside/S-methyl-5'-thioadenosine phosphorylase / adenosine deaminase: LACC1.
(6) Hypoxanthine <=> Xanthine. Hypoxanthine + NAD+ + H2O <=> Xanthine + NADH + H+ (R01768, EC 1.17.1.4). Catalysed by xanthine dehydrogenase/oxidase: XDH (118840753). Alternatively: Hypoxanthine + Oxygen + H2O <=> Xanthine + Hydrogen peroxide (R01769, EC 1.17.3.2). Catalysed by xanthine dehydrogenase/oxidase: XDH.
(7) Xanthine <=> Urate. Xanthine + NAD+ + H2O <=> Urate + NADH + H+ (R02103, EC 1.17.1.4). Catalysed by xanthine dehydrogenase/oxidase: XDH. Alternatively: Xanthine + H2O + Oxygen <=> Urate + Hydrogen peroxide (R02107, EC 1.17.3.2). Catalysed by xanthine dehydrogenase/oxidase: XDH.

## Reaction sequence 13
(1) ADP <=> dADP. dADP + Thioredoxin disulfide + H2O <=> Thioredoxin + ADP (R02017, EC 1.17.4.1). Catalysed by ribonucleoside-diphosphate reductase subunit M1: RRM1 (118838917); ribonucleoside-diphosphate reductase subunit M2: RRM2B (118833758), RRM2 (118843640).
(2) dADP <=> dATP. ATP + dADP <=> ADP + dATP (R01137, EC 2.7.4.6). Catalysed by nucleoside-diphosphate kinase: NME3 (118831236), NME4 (118831436), 118832839, 118838578, 118838946, NME7 (118845556), 118846419, NME1 (118846420), NME6 (118850008); adenylate/nucleoside-diphosphate kinase: AK9 (118858684).
(3) New starting compound: GDP <=> dGDP. dGDP + Thioredoxin disulfide + H2O <=> GDP + Thioredoxin (R02019, EC 1.17.4.1). Catalysed by ribonucleoside-diphosphate reductase subunit M1: RRM1; ribonucleoside-diphosphate reductase subunit M2: RRM2B, RRM2.
(4) dGDP <=> dGTP. ATP + dGDP <=> ADP + dGTP (R01857, EC 2.7.4.6). Catalysed by nucleoside-diphosphate kinase: NME3, NME4, 118832839, 118838578, 118838946, NME7, 118846419, NME1, NME6; adenylate/nucleoside-diphosphate kinase: AK9.
(5) New starting compound: CDP <=> dCDP. dCDP + Thioredoxin disulfide + H2O <=> Thioredoxin + CDP (R02024, EC 1.17.4.1). Catalysed by ribonucleoside-diphosphate reductase subunit M1: RRM1; ribonucleoside-diphosphate reductase subunit M2: RRM2B, RRM2.
(6) dCDP <=> dCTP. ATP + dCDP <=> ADP + dCTP (R02326, EC 2.7.4.6). Catalysed by nucleoside-diphosphate kinase: NME3, NME4, 118832839, 118838578, 118838946, NME7, 118846419, NME1, NME6; adenylate/nucleoside-diphosphate kinase: AK9.
(7) New starting compound: UDP <=> dUDP. dUDP + Thioredoxin disulfide + H2O <=> Thioredoxin + UDP (R02018, EC 1.17.4.1). Catalysed by ribonucleoside-diphosphate reductase subunit M1: RRM1; ribonucleoside-diphosphate reductase subunit M2: RRM2B, RRM2.
(8) dUDP <=> dUTP. ATP + dUDP <=> ADP + dUTP (R02331, EC 2.7.4.6). Catalysed by nucleoside-diphosphate kinase: NME3, NME4, 118832839, 118838578, 118838946, NME7, 118846419, NME1, NME6; adenylate/nucleoside-diphosphate kinase: AK9.

## Reaction sequence 14 (genes listed for only part of it)
(1) L-Methionine <=> S-Adenosyl-L-methionine. Orthophosphate + Diphosphate + S-Adenosyl-L-methionine <=> ATP + L-Methionine + H2O (R00177, EC 2.5.1.6). Catalysed by S-adenosylmethionine synthetase: MAT1A (118828541), MAT2A (118843035), MAT2B (118844194).
(2) S-Adenosyl-L-methionine <=> S-Adenosylmethioninamine. S-Adenosyl-L-methionine + H+ <=> S-Adenosylmethioninamine + CO2 (R00178, EC 4.1.1.50). Catalysed by S-adenosylmethionine decarboxylase: AMD1 (118855728).
(3) S-Adenosylmethioninamine <=> 5'-Methylthioadenosine. Reaction R01920. No gene is listed for this step.
(4) 5'-Methylthioadenosine <=> 5-Methylthio-D-ribose. Reaction R01401. No gene is listed for this step.
(5) 5-Methylthio-D-ribose <=> S-Methyl-5-thio-D-ribose 1-phosphate. Reaction R04143. No gene is listed for this step.
  Alternative to steps 4-5: 5'-Methylthioadenosine <=> S-Methyl-5-thio-D-ribose 1-phosphate. 5'-Methylthioadenosine + Orthophosphate <=> Adenine + S-Methyl-5-thio-D-ribose 1-phosphate (R01402, EC 2.4.2.28). Catalysed by 5'-methylthioadenosine phosphorylase: MTAP (118831978); purine-nucleoside/S-methyl-5'-thioadenosine phosphorylase / adenosine deaminase: LACC1.
(6) S-Methyl-5-thio-D-ribose 1-phosphate <=> S-Methyl-5-thio-D-ribulose 1-phosphate (R04420, EC 5.3.1.23). Catalysed by methylthioribose-1-phosphate isomerase: MRI1 (118842762).
(7) S-Methyl-5-thio-D-ribulose 1-phosphate <=> 2,3-Diketo-5-methylthiopentyl-1-phosphate. S-Methyl-5-thio-D-ribulose 1-phosphate <=> 2,3-Diketo-5-methylthiopentyl-1-phosphate + H2O (R07392, EC 4.2.1.109). Catalysed by methylthioribulose-1-phosphate dehydratase: APIP (118855285).
(8) 2,3-Diketo-5-methylthiopentyl-1-phosphate <=> 2-Hydroxy-3-keto-5-methylthiopentenyl-1-phosphate. Reaction R07393. No gene is listed for this step.
(9) 2-Hydroxy-3-keto-5-methylthiopentenyl-1-phosphate <=> 1,2-Dihydroxy-5-(methylthio)pent-1-en-3-one. Reaction R07394. No gene is listed for this step.
  Alternative to steps 8-9: 2,3-Diketo-5-methylthiopentyl-1-phosphate <=> 1,2-Dihydroxy-5-(methylthio)pent-1-en-3-one. 2,3-Diketo-5-methylthiopentyl-1-phosphate + H2O <=> 1,2-Dihydroxy-5-(methylthio)pent-1-en-3-one + Orthophosphate (R07395, EC 3.1.3.77). Catalysed by enolase-phosphatase E1: ENOPH1 (118855456).
(10) 1,2-Dihydroxy-5-(methylthio)pent-1-en-3-one <=> 4-Methylthio-2-oxobutanoic acid. 1,2-Dihydroxy-5-(methylthio)pent-1-en-3-one + Oxygen <=> 4-Methylthio-2-oxobutanoic acid + Formate (R07364, EC 1.13.11.54). Catalysed by 1,2-dihydroxy-3-keto-5-methylthiopentene dioxygenase: ADI1 (118842957), 118848185.
(11) 4-Methylthio-2-oxobutanoic acid <=> L-Methionine. 4-Methylthio-2-oxobutanoic acid + L-Glutamate <=> L-Methionine + 2-Oxoglutarate (R07396, EC 2.6.1.5). Catalysed by tyrosine aminotransferase: TAT (118841486).

## Reaction sequence 15 (genes listed for only part of it)
(1) UDP-glucose <=> UDP-glucuronate. UDP-glucose + H2O + 2 NAD+ <=> UDP-glucuronate + 2 NADH + 2 H+ (R00286, EC 1.1.1.22). Catalysed by UDPglucose 6-dehydrogenase: UGDH (118853436).
(2) UDP-glucuronate <=> beta-D-Glucuronoside. UDP-glucuronate + ROH <=> UDP + beta-D-Glucuronoside (R01383, EC 2.4.1.17). Catalysed by glucuronosyltransferase: 118856157, 118856505, 118856506.
(3) beta-D-Glucuronoside <=> D-Glucuronate. H2O + beta-D-Glucuronoside <=> D-Glucuronate + Alcohol (R01478, EC 3.2.1.31). Catalysed by beta-glucuronidase: GUSB (118856576); klotho: KL (118838716).
(4) D-Glucuronate <=> L-Gulonate. L-Gulonate + NADP+ <=> D-Glucuronate + NADPH + H+ (R01481, EC 1.1.1.2). Catalysed by alcohol dehydrogenase (NADP+): AKR1A1 (118848446).
(5) L-Gulonate <=> 3-Dehydro-L-gulonate. L-Gulonate + NAD+ <=> 3-Dehydro-L-gulonate + NADH + H+ (R02640, EC 1.1.1.45). Catalysed by L-gulonate 3-dehydrogenase: CRYL1 (118839352).
(6) 3-Dehydro-L-gulonate <=> L-Xylulose. Reaction R01905. No gene is listed for this step.
(7) L-Xylulose <=> Xylitol. Xylitol + NADP+ <=> L-Xylulose + NADPH + H+ (R01904, EC 1.1.1.10). Catalysed by L-xylulose reductase: DCXR (118849045).
(8) Xylitol <=> D-Xylulose. Xylitol + NAD+ <=> D-Xylulose + NADH + H+ (R01896, EC 1.1.1.14). Catalysed by L-iditol 2-dehydrogenase: SORD (118829831).
(9) D-Xylulose <=> D-Xylulose 5-phosphate. ATP + D-Xylulose <=> ADP + D-Xylulose 5-phosphate (R01639, EC 2.7.1.17). Catalysed by xylulokinase: XYLB (118830977).

## Reaction sequence 16 (genes listed for only part of it)
(1) Heparan sulfate <=> (GlcA)2 (GlcN)1 (GlcNAc)1 (LIdoA)1 (S)4. Heparan sulfate + H2O <=> Heparan sulfate + G13034 (R07811, EC 3.2.1.166, 3.2.1.-). Catalysed by heparanase: HPSE (118853648); heparanase 2: HPSE2 (118830041).
(2) (GlcA)2 (GlcN)1 (GlcNAc)1 (LIdoA)1 (S)4 <=> (GlcA)2 (GlcN)1 (GlcNAc)1 (LIdoA)1 (S)3. G13034 + H2O <=> G13035 + Sulfate (R07812, EC 3.1.6.13). Catalysed by iduronate 2-sulfatase: IDS (118832798).
(3) (GlcA)2 (GlcN)1 (GlcNAc)1 (LIdoA)1 (S)3 <=> (GlcA)2 (GlcN)1 (GlcNAc)1 (S)3. G13035 + H2O <=> G13036 + L-Iduronic acid (R07813, EC 3.2.1.76). Catalysed by L-iduronidase: IDUA (118853441).
(4) (GlcA)2 (GlcN)1 (GlcNAc)1 (S)3 <=> (GlcA)2 (GlcN)1 (GlcNAc)1 (S)2. G13036 + H2O <=> G13037 + Sulfate (R07814, EC 3.10.1.1). Catalysed by N-sulfoglucosamine sulfohydrolase: SGSH (118846312).
(5) (GlcA)2 (GlcN)1 (GlcNAc)1 (S)2 <=> (GlcA)2 (GlcNAc)2 (S)2. Acetyl-CoA + G13037 <=> CoA + G13038 (R07815, EC 2.3.1.78). Catalysed by heparan-alpha-glucosaminide N-acetyltransferase: 118828694, HGSNAT (118841701).
(6) (GlcA)2 (GlcNAc)2 (S)2 <=> (GlcA)2 (GlcNAc)1 (S)2. G13038 + H2O <=> G13039 + N-Acetyl-D-glucosamine (R07816, EC 3.2.1.50). Catalysed by alpha-N-acetylglucosaminidase: NAGLU (118846945), 118848665.
(7) (GlcA)2 (GlcNAc)1 (S)2 <=> (GlcA)2 (GlcNAc)1 (S)1. Reaction R07817. No gene is listed for this step.
(8) (GlcA)2 (GlcNAc)1 (S)1 <=> (GlcA)1 (GlcNAc)1 (S)1. G13040 + H2O <=> G09660 + D-Glucuronate (R07818, EC 3.2.1.31). Catalysed by beta-glucuronidase: GUSB.
(9) (GlcA)1 (GlcNAc)1 (S)1 <=> (GlcA)1 (GlcNAc)1. G09660 + H2O <=> G02632 + Sulfate (R07819, EC 3.1.6.14). Catalysed by N-acetylglucosamine-6-sulfatase: GNS (118850295).

## Reaction sequence 17
(1) (6Z,9Z,12Z,15Z,18Z,21Z)-Tetracosahexaenoyl-CoA => (2E,6Z,9Z,12Z,15Z,18Z,21Z)-Tetracosaheptaenoyl-CoA. (6Z,9Z,12Z,15Z,18Z,21Z)-Tetracosahexaenoyl-CoA + Oxygen <=> (2E,6Z,9Z,12Z,15Z,18Z,21Z)-Tetracosaheptaenoyl-CoA + Hydrogen peroxide (R07934, EC 1.3.3.6). Catalysed by acyl-CoA oxidase: ACOX1, ACOX3.
(2) (2E,6Z,9Z,12Z,15Z,18Z,21Z)-Tetracosaheptaenoyl-CoA => (3R,6Z,9Z,12Z,15Z,18Z,21Z)-3-Hydroxytetracosahexaenoyl-CoA. (3R,6Z,9Z,12Z,15Z,18Z,21Z)-3-Hydroxytetracosahexaenoyl-CoA <=> (2E,6Z,9Z,12Z,15Z,18Z,21Z)-Tetracosaheptaenoyl-CoA + H2O (R07935, EC 4.2.1.119). Catalysed by (3R)-3-hydroxyacyl-CoA dehydrogenase / 3a,7a,12a-trihydroxy-5b-cholest-24-enoyl-CoA hydratase / enoyl-CoA hydratase 2: HSD17B4 (118833423).
(3) (3R,6Z,9Z,12Z,15Z,18Z,21Z)-3-Hydroxytetracosahexaenoyl-CoA => (6Z,9Z,12Z,15Z,18Z,21Z)-3-Oxotetracosahexaenoyl-CoA. (3R,6Z,9Z,12Z,15Z,18Z,21Z)-3-Hydroxytetracosahexaenoyl-CoA + NAD+ <=> (6Z,9Z,12Z,15Z,18Z,21Z)-3-Oxotetracosahexaenoyl-CoA + NADH + H+ (R07936, EC 1.1.1.-). Catalysed by (3R)-3-hydroxyacyl-CoA dehydrogenase / 3a,7a,12a-trihydroxy-5b-cholest-24-enoyl-CoA hydratase / enoyl-CoA hydratase 2: HSD17B4.

Name of this pathway: Metabolic pathways - Trichosurus vulpecula (common brushtail)
KEGG pathway tvp01100
